Reactions with no subsystem in an organism or community that the file does not name (part 1 of 3)
Subsystem of model_thermotolerans_curado (saranicolesousa/S4WC), a genome-scale metabolic model of an organism or community that the file does not name. It holds 534 reactions and 166 genes.

reaction | equation | compartment | EC | gene rule | PMID
UF00017_C: alcohol dehydrogenase (isobutanol) (1.1.1.1) | 2-methylpropanal + H+ + NADPH(4-) => isobutanol + NADP(3-) | cytosol | 1.1.1.1 | XP_002555932.1 or XP_002552965.1 | -
UF01050_C: isobutyl acetate esterification (2.3.1.84) | acetyl-CoA(4-) + isobutanol => isobutyl acetate + coenzyme A(4-) | cytosol | 2.3.1.84 | XP_002551954.1 or XP_002552712.1 | -
UF02299_C: medium-chain acyl-CoA ligase (6.2.1.1|6.2.1.2) | ATP(4-) + coenzyme A(4-) + hexanoate => AMP(2-) + hexanoyl-CoA(4-) + diphosphate(3-) | cytosol | 6.2.1.1, 6.2.1.2 | XP_002555520.1 | -
UF01290_C: AMP:thymidine 5'-phosphotransferase (2.7.1.114) | AMP(2-) + thymidine <=> adenosine + dTMP(2-) | cytosol | 2.7.1.114 | XP_002555058.1 or XP_002554259.1 | -
UF01115_C: purine-nucleoside phosphorylase (2.4.2.1) | adenosine + phosphate <=> adenine + alpha-D-ribose 1-phosphate(2-) | cytosol | 2.4.2.1 | XP_002555945.1 | -
UF01409_C: Uridine triphosphate:AMP phosphotransferase  (2.7.4.10) | AMP(2-) + UTP(4-) => ADP(3-) + UDP(3-) | cytosol | 2.7.4.10 | XP_002555654.1 | -
UF01345_C: (2.7.1.40) | H+ + phosphonatoenolpyruvate + UDP(3-) => pyruvate + UTP(4-) | cytosol | 2.7.1.40 | XP_002552789.1 | -
UF01282_C: ATP:D-fructose-6-phosphate 1-phosphotransferase (2.7.1.11) | beta-D-fructofuranose 6-phosphate(2-) + UTP(4-) => beta-D-fructofuranose 1,6-bisphosphate(4-) + H+ + UDP(3-) | cytosol | 2.7.1.11 | XP_002551986.1 or XP_002551714.1 | -
UF01287_C: (2.7.1.11) | sedoheptulose 7-phosphate(2-) + UTP(4-) => H+ + sedoheptulose 1,7-bisphosphate(4-) + UDP(3-) | cytosol | 2.7.1.11 | XP_002551986.1 or XP_002551714.1 | -
UF01422_C: (2.7.4.3) | UMP(2-) + UTP(4-) => 2 UDP(3-) | cytosol | 2.7.4.3 | XP_002555654.1 or XP_002553922.1 | -
UF02414_C: artificial | 0.716 ATP(4-) + 0.697 CTP(4-) + 0.718 GTP(4-) + H2O + 3.064 H+ + 0.934 UTP(4-) => 3.064 diphosphate(3-) + RNA 1 g | cytosol | - | - | -
BIOMASS: BIOMASS reaction | 0.253 (1->3)-beta-D-glucan 1 g [cytosol] + 0.048 ash 1 g [cytosol] + 60 ATP(4-) [cytosol] + 0.01 chitin 1 g [cytosol] + 0.005 DNA 1 g [cytosol] + 0.1 glycogen 1 g [cytosol] + 60 H2O [cytosol] + 0.07 mannan 1 g [cytosol] + 0.04 phospholipid 1 g [cytosol] + 0.4 protein [cytosol] + 0.058 RNA 1 g [cytosol] + 0.015 Trehalose 1 g [cytosol] + 0.001 sterol [endoplasmic reticulum] + 0.0001 ferricytochrome c [cytosol] + 0.0001 ferrocytochrome c [cytosol] + 0.0001 thiamine(+) triphosphate(4-) [cytosol] + 0.0001 riboflavin(1-) [cytosol] + 0.0001 biotinate [cytosol] + 0.0001 ubiquinone-6 [mitochondrion] + 0.0001 coenzyme A(4-) [cytosol] + 0.0001 (6S)-5,6,7,8-tetrahydrofolate [cytosol] => 60 ADP(3-) [cytosol] + biomass 1 gDCW [cytosol] + 60 H+ [cytosol] + 60 phosphate [cytosol] | several | - | - | -
UF01644_C: 5'-nucleotidase | AMP(2-) + H2O => adenosine + phosphate | cytosol | 3.1.3.5, 3.1.3.99 | XP_002555171.1 | -
UF01594_C: acyl-CoA hydrolase (3.1.2.2|3.1.2.20) | H2O + hexanoyl-CoA(4-) => coenzyme A(4-) + H+ + hexanoate | cytosol | 3.1.2.2, 3.1.2.20 | XP_002551854.1 | -
UF02325_C: long-chain-fatty-acid:CoA ligase (AMP-forming) (6.2.1.3) | ATP(4-) + coenzyme A(4-) + (9Z,12Z)-linoleate => AMP(2-) + (9Z,12Z)-linoleoyl-CoA + diphosphate(3-) | cytosol | 6.2.1.3 | XP_002554789.1 | -
UF01592_C: acyl-CoA thioesterase (3.1.2.2|3.1.2.20) | H2O + (9Z,12Z)-linoleoyl-CoA => coenzyme A(4-) + H+ + (9Z,12Z)-linoleate | cytosol | 3.1.2.2, 3.1.2.20 | XP_002551854.1 | -
UF02328_C: long-chain-fatty-acid:CoA ligase (AMP-forming) (6.2.1.3) | ATP(4-) + coenzyme A(4-) + (9Z)-oleate => AMP(2-) + (9Z)-oleoyl-CoA + diphosphate(3-) | cytosol | 6.2.1.3 | XP_002554789.1 | -
UF01591_C: oleoyl-CoA hydrolase (3.1.2.2|3.1.2.20) | H2O + (9Z)-oleoyl-CoA => coenzyme A(4-) + (9Z)-oleate + H+ | cytosol | 3.1.2.2, 3.1.2.20 | XP_002551854.1 | -
UF02329_C: medium-chain acyl-CoA ligase (6.2.1.1|6.2.1.2) | ATP(4-) + butyrate + coenzyme A(4-) => AMP(2-) + butyryl-CoA(4-) + diphosphate(3-) | cytosol | 6.2.1.1, 6.2.1.2 | XP_002555520.1 | -
UF01593_C: acyl-CoA hydrolase (3.1.2.2|3.1.2.20) | H2O + butyryl-CoA(4-) => coenzyme A(4-) + H+ + butyrate | cytosol | 3.1.2.2, 3.1.2.20 | XP_002551854.1 | -
UF02331_C: long-chain-fatty-acid:CoA ligase (AMP-forming) (6.2.1.3) | ATP(4-) + coenzyme A(4-) + decanoate => AMP(2-) + decanoyl-CoA + diphosphate(3-) | cytosol | 6.2.1.3 | XP_002554789.1 | -
UF01565_C: acyl-CoA hydrolase (3.1.2.2|3.1.2.20) | H2O + decanoyl-CoA => coenzyme A(4-) + H+ + decanoate | cytosol | 3.1.2.2, 3.1.2.20 | XP_002551854.1 | -
UF02334_C: long-chain-fatty-acid:CoA ligase (AMP-forming) (6.2.1.3) | ATP(4-) + coenzyme A(4-) + undecanoate => AMP(2-) + diphosphate(3-) + undecanoyl-CoA + 2 H+ | cytosol | 6.2.1.3 | XP_002554789.1 | -
UF01580_C: acyl-CoA hydrolase (3.1.2.2|3.1.2.20) | undecanoyl-CoA + H2O + H+ => undecanoate + coenzyme A(4-) | cytosol | 3.1.2.2, 3.1.2.20 | XP_002551854.1 | -
UF02335_C: long-chain-fatty-acid:CoA ligase (AMP-forming) (6.2.1.3) | ATP(4-) + coenzyme A(4-) + dodecanoate => AMP(2-) + dodecanoyl-CoA + diphosphate(3-) | cytosol | 6.2.1.3 | XP_002554789.1 | -
UF01582_C: acyl-CoA hydrolase (3.1.2.2|3.1.2.19|3.1.2.20) | H2O + dodecanoyl-CoA => coenzyme A(4-) + H+ + dodecanoate | cytosol | 3.1.2.2, 3.1.2.19, 3.1.2.20 | XP_002551854.1 | -
UF02337_C: long-chain-fatty-acid:CoA ligase (AMP-forming) (6.2.1.3) | ATP(4-) + coenzyme A(4-) + tetradecanoate => AMP(2-) + diphosphate(3-) + myristoyl-CoA(4-) | cytosol | 6.2.1.3 | XP_002554789.1 | -
UF01497_C: acetyl-CoA transferase (2.8.3.-)_1_1_1_1_1_0_1_0_0_0_1_1_1_1_1_0_1_0_0_0_0_1_0_0_0 | acetate + myristoyl-CoA(4-) <=> acetyl-CoA(4-) + tetradecanoate | cytosol | 2.8.3.- | - | -
UF00871_C: (2.3.1.-) | acetyl-CoA(4-) + L-lysinium => N(6)-acetyl-L-lysine + coenzyme A(4-) + H+ | cytosol | 2.3.1.- | - | -
UF01783_C: lysyl oxidase (3.5.1.98) | N(6)-acetyl-L-lysine + H2O <=> acetate + L-lysinium | cytosol | 3.5.1.98 | XP_002555483.1 | -
UF02339_C: long-chain-fatty-acid---CoA ligase (6.2.1.3) | ATP(4-) + coenzyme A(4-) + palmitate => AMP(2-) + palmitoyl-CoA(4-) + diphosphate(3-) | cytosol | 6.2.1.3 | XP_002554789.1 | -
UF02397_C: artificial | 0.5665 (9Z)-palmitoleoyl-CoA + 0.2503 (9Z)-oleoyl-CoA + 0.1533 palmitoyl-CoA(4-) + 0.0184 stearoyl-CoA(4-) + 0.0115 myristoyl-CoA(4-) => acyl-CoA | cytosol | - | - | -
UF00869_c: (2.3.1.-) 1 0 0 0 0 1 0 0 0 0 1 0 0 0 0 1 0 0 0 0 1 0 0 0 0 | 2-monolysocardiolipin + acyl-CoA => cardiolipin(2-) + coenzyme A(4-) | cytosol | - | - | -
UF01514_c: (3.1.1.-) 1 0 0 0 0 1 0 0 0 0 1 0 0 0 0 1 0 0 0 0 1 0 0 0 0 | cardiolipin(2-) + H2O + 2 H+ => fatty acid + 2-monolysocardiolipin | cytosol | - | - | -
UF02449_C: artificial | fatty acid => 0.1533 palmitate + 0.5665 (9Z)-hexadecenoate + 0.0184 stearate + 0.2503 (9Z)-oleate + 0.0115 tetradecanoate | cytosol | - | - | -
UF02340_C: long-chain-fatty-acid---CoA ligase (6.2.1.3) | ATP(4-) + coenzyme A(4-) + (9Z)-hexadecenoate => AMP(2-) + (9Z)-palmitoleoyl-CoA + diphosphate(3-) | cytosol | 6.2.1.3 | XP_002554789.1 | -
UF01589_C: palmitoyl-CoA hydrolase (3.1.2.2|3.1.2.20) | H2O + (9Z)-palmitoleoyl-CoA => coenzyme A(4-) + H+ + (9Z)-hexadecenoate | cytosol | 3.1.2.2, 3.1.2.20 | XP_002551854.1 | -
UF02342_C: long-chain-fatty-acid---CoA ligase (6.2.1.3) | ATP(4-) + coenzyme A(4-) + stearate => AMP(2-) + diphosphate(3-) + stearoyl-CoA(4-) | cytosol | 6.2.1.3 | XP_002554789.1 | -
UF02345_C: long-chain-fatty-acid---CoA ligase (6.2.1.3) | ATP(4-) + coenzyme A(4-) + lignocerate => AMP(2-) + diphosphate(3-) + tetracosanoyl-CoA | cytosol | 6.2.1.3 | XP_002554789.1 | -
UF01547_C: (3.1.2.-) | H2O + tetracosanoyl-CoA => coenzyme A(4-) + H+ + lignocerate | cytosol | 3.1.2.- | - | -
UF02347_C: long-chain-fatty-acid---CoA ligase (6.2.1.3) | ATP(4-) + coenzyme A(4-) + heptanoate => AMP(2-) + heptanoyl-CoA + diphosphate(3-) | cytosol | 6.2.1.3 | XP_002554789.1 | -
UF01578_C: acyl-CoA hydrolase (3.1.2.2|3.1.2.20) | heptanoyl-CoA + H2O => heptanoate + coenzyme A(4-) + H+ | cytosol | 3.1.2.2, 3.1.2.20 | XP_002551854.1 | -
UF02348_C: long-chain-fatty-acid---CoA ligase (6.2.1.3) | ATP(4-) + coenzyme A(4-) + octanoate => AMP(2-) + octanoyl-CoA(4-) + diphosphate(3-) | cytosol | 6.2.1.3 | XP_002554789.1 | -
UF01586_C: acyl-CoA hydrolase (3.1.2.2|3.1.2.20) | H2O + octanoyl-CoA(4-) => coenzyme A(4-) + H+ + octanoate | cytosol | 3.1.2.2, 3.1.2.20 | XP_002551854.1 | -
UF02349_C: long-chain-fatty-acid---CoA ligase (6.2.1.3) | ATP(4-) + coenzyme A(4-) + nonanoate => AMP(2-) + nonanoyl-CoA + diphosphate(3-) | cytosol | 6.2.1.3 | XP_002554789.1 | -
UF01579_C: acyl-CoA hydrolase (3.1.2.2|3.1.2.20) | nonanoyl-CoA + H2O => nonanoate + coenzyme A(4-) + H+ | cytosol | 3.1.2.2, 3.1.2.20 | XP_002551854.1 | -
UF02318_C: long-chain-fatty-acid:CoA ligase (AMP-forming) (6.2.1.3) | (9Z)-myristoleate + ATP(4-) + coenzyme A(4-) => (9Z)-tetradecenoyl-CoA + AMP(2-) + diphosphate(3-) | cytosol | 6.2.1.3 | XP_002554789.1 | -
UF02332_C: long-chain-fatty-acid:CoA ligase (AMP-forming) (6.2.1.3) | (10E)-heptadecenoate + ATP(4-) + coenzyme A(4-) => (10E)-heptadecenoyl-CoA + AMP(2-) + diphosphate(3-) | cytosol | 6.2.1.3 | XP_002554789.1 | -
UF02333_C: long-chain-fatty-acid:CoA ligase (AMP-forming) (6.2.1.3) | (10Z)-heptadecenoate + ATP(4-) + coenzyme A(4-) => (10Z)-heptadecenoyl-CoA + AMP(2-) + diphosphate(3-) | cytosol | 6.2.1.3 | XP_002554789.1 | -
UF02341_C: long-chain-fatty-acid---CoA ligase (6.2.1.3) | heptadecanoate + ATP(4-) + coenzyme A(4-) => heptadecanoyl-CoA + AMP(2-) + diphosphate(3-) | cytosol | 6.2.1.3 | XP_002554789.1 | -
UF02343_C: long-chain-fatty-acid---CoA ligase (6.2.1.3) | arachidate + ATP(4-) + coenzyme A(4-) => icosanoyl-CoA(4-) + AMP(2-) + diphosphate(3-) | cytosol | 6.2.1.3 | XP_002554789.1 | -
UF02346_C: long-chain-fatty-acid---CoA ligase (6.2.1.3) | cerotate + ATP(4-) + coenzyme A(4-) => AMP(2-) + hexacosanoyl-CoA + diphosphate(3-) | cytosol | 6.2.1.3 | XP_002554789.1 | -
UF02876_C: (2.3.1.7) | L-carnitine + propionyl-CoA(4-) <=> O-propanoylcarnitine + coenzyme A(4-) | cytosol | 2.3.1.7 | XP_002555182.1 | -
UF01047_C: Acetyl-CoA:alcohol O-acetyltransferase (2.3.1.84) | acetyl-CoA(4-) + ethanol => ethyl acetate + coenzyme A(4-) | cytosol | 2.3.1.84 | XP_002551954.1 or XP_002552712.1 | -
UF01549_c: acetyl-CoA hydrolase (3.1.2.1) | H2O + acetyl-CoA(4-) => acetate + coenzyme A(4-) + H+ | cytosol | - | XP_002556242.1 | -
UF01048_C: isoamyl acetate esterification (2.3.1.84) | isoamylol + acetyl-CoA(4-) => isoamyl acetate + coenzyme A(4-) | cytosol | 2.3.1.84 | XP_002551954.1 or XP_002552712.1 | -
UF01049_C: 2-methylbutyl acetate esterification (2.3.1.84) | 2-methylbutan-1-ol + acetyl-CoA(4-) => 2-methylbutyl acetate + coenzyme A(4-) | cytosol | 2.3.1.84 | XP_002551954.1 or XP_002552712.1 | -
UF01583_C: long-chain fatty-acyl-CoA hydrolase (3.1.2.2|3.1.2.20) | H2O + myristoyl-CoA(4-) => coenzyme A(4-) + H+ + tetradecanoate | cytosol | 3.1.2.2, 3.1.2.20 | XP_002551854.1 | -
UF00370_M: (1.14.13.-) | 2-hexaprenyl-6-methoxyphenol + dioxygen => 2-Hexaprenyl-6-methoxy-1,4-benzoquinone + H2O | mitochondrion | 1.14.13.- | - | -
UF00541_C: Carbon-monoxide:oxygen oxidoreductase (1.2.2.4) | carbon monoxide + H2O + dioxygen => CO2 + hydrogen peroxide | cytosol | 1.2.2.4 | - | -
UF00558_C: acyl-[acyl-carrier protein]:NADP+ oxidoreductase (1.3.1.10) | (2E)-glutarate-methylester-[acp] + NADPH(4-) + H+ => glutarate-methylester-[acp] + NADP(3-) | cytosol | 1.3.1.10 | - | -
UF01030_C: beta-ketoacyl-[acyl-carrier-protein] synthase I (2.3.1.41) | glutarate-methylester-[acp] + malonyl-[acp] => 3-ketopimelate-methylester-[acp] + holo-[acp] + CO2 | cytosol | 2.3.1.41, 2.3.1.85, 2.3.1.86, 2.3.1.179, 2.3.1.- | XP_002551645.1 | -
UF00559_C: acyl-[acyl-carrier protein]:NADP+ oxidoreductase (1.3.1.10) | (2E)-pimelate-methylester-[acp] + NADPH(4-) + H+ => pimelate-methylester-[acp] + NADP(3-) | cytosol | 1.3.1.10 | - | -
UF00568_C: enoyl-[acyl-carrier-protein] reductase (NADPH) (1.3.1.10|1.3.1.39|1.3.1.104) | NADPH(4-) + (2E)-decenoyl-[acp] => H+ + NADP(3-) + decanoyl-[acp] | cytosol | 1.3.1.10, 1.3.1.39, 1.3.1.104 | XP_002554975.1 | -
UF00570_C: enoyl-[acyl-carrier-protein] reductase (NADPH) (1.3.1.10|1.3.1.39|1.3.1.104) | NADPH(4-) + (2E)-hexadecenoyl-[acp] => H+ + NADP(3-) + palmitoyl-[acp] | cytosol | 1.3.1.10, 1.3.1.39, 1.3.1.104 | XP_002554975.1 | -
UF01023_C: beta-ketoacyl synthetase (2.3.1.41) | palmitoyl-[acp] + malonyl-[acp] => 3-oxo-stearoyl-[acp] + holo-[acp] + CO2 + H+ | cytosol | 2.3.1.41, 2.3.1.85, 2.3.1.86, 2.3.1.179, 2.3.1.- | XP_002551645.1 | -
UF00571_C: enoyl-[acyl-carrier-protein] reductase (NADPH) (1.3.1.10|1.3.1.39|1.3.1.104) | NADPH(4-) + (2E)-octadecenoyl-[acp] => H+ + NADP(3-) + stearoyl-[acp] | cytosol | 1.3.1.10, 1.3.1.39, 1.3.1.104 | XP_002554975.1 | -
UF00572_C: enoyl-[acyl-carrier-protein] reductase (NADPH) (1.3.1.10|1.3.1.39|1.3.1.104) | NADPH(4-) + (2E)-tetradecenoyl-[acp] => H+ + NADP(3-) + tetradecanoyl-[acp] | cytosol | 1.3.1.10, 1.3.1.39, 1.3.1.104 | XP_002554975.1 | -
UF00574_C: enoyl-[acyl-carrier-protein] reductase (NADPH) (1.3.1.10|1.3.1.39|1.3.1.104) | NADPH(4-) + (2E)-hexenoyl-[acp] => H+ + hexanoyl-[acp] + NADP(3-) | cytosol | 1.3.1.10, 1.3.1.39, 1.3.1.104 | XP_002554975.1 | -
UF01028_C: beta-ketoacyl synthetase (2.3.1.41) | hexanoyl-[acp] + malonyl-[acp] + H+ => 3-oxo-octanoyl-[acp] + holo-[acp] + CO2 | cytosol | 2.3.1.41, 2.3.1.85, 2.3.1.86, 2.3.1.179, 2.3.1.- | XP_002551645.1 | -
UF00575_C: enoyl-[acyl-carrier-protein] reductase (NADPH) (1.3.1.10|1.3.1.39|1.3.1.104) | NADPH(4-) + (2E)-octenoyl-[acp] => H+ + NADP(3-) + octanoyl-[acp] | cytosol | 1.3.1.10, 1.3.1.39, 1.3.1.104 | XP_002554975.1 | -
UF01025_C: beta-ketoacyl synthetase (2.3.1.41) | octanoyl-[acp] + malonyl-[acp] + H+ => 3-oxo-decanoyl-[acp] + holo-[acp] + CO2 | cytosol | 2.3.1.41, 2.3.1.85, 2.3.1.86, 2.3.1.179, 2.3.1.- | XP_002551645.1 | -
UF00576_C: enoyl-[acyl-carrier-protein] reductase (NADPH) (1.3.1.10|1.3.1.39|1.3.1.104) | (2E)-butenoyl-[acp] + NADPH(4-) => butyryl-[acp] + H+ + NADP(3-) | cytosol | 1.3.1.10, 1.3.1.39, 1.3.1.104 | XP_002554975.1 | -
UF00617_X: acyl-CoA oxidase (1.3.3.6) | (7Z,10Z,13Z)-hexadecatrienoyl-CoA + dioxygen => (2E,7Z,10Z,13Z)-hexadecatetraenoyl-CoA + hydrogen peroxide + 2 H+ | peroxisome | 1.3.3.6 | XP_002555125.1 | -
UF00618_X: acyl-CoA oxidase (1.3.3.6) | (5Z,8Z,11Z)-tetradecatrienoyl-CoA + dioxygen => (2E,5Z,8Z,11Z)-tetradecatetraenoyl-CoA + hydrogen peroxide + 2 H+ | peroxisome | 1.3.3.6 | XP_002555125.1 | -
UF00619_X: acyl-CoA oxidase (1.3.3.6) | (4Z,7Z)-decadienoyl-CoA + dioxygen => (2E,4Z,7Z)-decatrienoyl-CoA + hydrogen peroxide + 2 H+ | peroxisome | 1.3.3.6 | XP_002555125.1 | -
UF00588_X: 2.4-dienoyl-CoA reductase (NADPH) (1.3.1.34) | (2E,4Z,7Z)-decatrienoyl-CoA + NADPH(4-) + H+ => (3E,7Z)-decadienoyl-CoA + NADP(3-) | peroxisome | 1.3.1.34 | XP_002552120.1 | -
UF00246_x: (S)-Malate:NADP+ oxidoreductase(oxaloacetate-decarboxylating) (1.1.1.40) | (S)-malate + NADP(3-) => CO2 + NADPH(4-) + pyruvate | peroxisome | - | XP_002553014.1 | -
UF00584_X: 2.4-dienoyl-CoA reductase (NADPH) (1.3.1.34) | (2E,4Z,8Z)-tetradecatrienoyl-CoA + NADPH(4-) + H+ => (3E,8Z)-tetradecadienoyl-CoA + NADP(3-) | peroxisome | 1.3.1.34 | XP_002552120.1 | -
UF00587_X: 2.4-dienoyl-CoA reductase (NADPH) (1.3.1.34) | (2E,4Z)-decadienoyl-CoA + NADPH(4-) + H+ => (3E)-decenoyl-CoA + NADP(3-) | peroxisome | 1.3.1.34 | XP_002552120.1 | -
UF00590_X: 2.4-dienoyl-CoA reductase (NADPH) (1.3.1.34) | (2E,4Z)-dodecadienoyl-CoA + NADPH(4-) + 3 H+ => (3E)-dodecenoyl-CoA + NADP(3-) | peroxisome | 1.3.1.34 | XP_002552120.1 | -
UF00592_X: 2.4-dienoyl-CoA reductase (NADPH) (1.3.1.34) | (2E,4Z)-octadienoyl-CoA + NADPH(4-) + H+ => (3E)-octenoyl-CoA + NADP(3-) | peroxisome | 1.3.1.34 | XP_002552120.1 | -
UF00594_X: 2.4-dienoyl-CoA reductase (NADPH) (1.3.1.34) | (2E,4Z,8Z,11Z)-tetradecatetraenoyl-CoA + NADPH(4-) + H+ => (3E,8Z,11Z)-tetradecatrienoyl-CoA + NADP(3-) | peroxisome | 1.3.1.34 | XP_002552120.1 | -
UF00598_X: 2.4-dienoyl-CoA reductase (NADPH) (1.3.1.34) | (2E,4Z)-tetradecadienoyl-CoA + NADPH(4-) + H+ => (3E)-tetradecenoyl-CoA + NADP(3-) | peroxisome | 1.3.1.34 | XP_002552120.1 | -
UF00736_x: L-glutamate:NADP+ oxidoreductase (deaminating) (1.4.1.3|1.4.1.4|1.4.1.13) | 2-oxoglutarate + H+ + NADPH(4-) + ammonium => L-glutamate + H2O + NADP(3-) | peroxisome | - | XP_002551651.1 | -
UF01198_x: L-Phenylalanine:2-oxoglutarate aminotransferase (2.6.1.1|2.6.1.5|2.6.1.9|2.6.1.57) | L-glutamate + keto-phenylpyruvate <=> 2-oxoglutarate + L-phenylalanine zwitterion | peroxisome | - | XP_002552906.1 or XP_002552960.1 | -
UF01199_x: L-tyrosine:2-oxoglutarate aminotransferase (2.6.1.1|2.6.1.5|2.6.1.9|2.6.1.57) | 3-(4-hydroxyphenyl)pyruvate + L-glutamate <=> 2-oxoglutarate + L-tyrosine zwitterion | peroxisome | - | XP_002552906.1 or XP_002552960.1 | -
UF01228_x: L-tyrosine:pyruvate aminotransferase (2.6.1.58) | 3-(4-hydroxyphenyl)pyruvate + L-alanine zwitterion <=> pyruvate + L-tyrosine zwitterion | peroxisome | - | XP_002555128.1 or XP_002553813.1 | -
UF01226_x: L-Serine:pyruvate aminotransferase (2.6.1.51) | pyruvate + L-serine zwitterion <=> L-alanine zwitterion + 3-hydroxypyruvate | peroxisome | - | XP_002555128.1 or XP_002553813.1 | -
UF01222_x: L-Alanine:glyoxylate aminotransferase (2.6.1.44) | L-alanine zwitterion + glyoxylate => glycine zwitterion + pyruvate | peroxisome | - | XP_002555831.1 | -
UF00759_x: glycine cleavage system (1.4.4.2|1.8.1.4|2.1.2.10) | (6S)-5,6,7,8-tetrahydrofolate + glycine zwitterion + NAD(1-) <=> (6R)-5,10-methylenetetrahydrofolate(2-) + CO2 + NADH(2-) + ammonium | peroxisome | - | XP_002555830.1 or XP_002556316.1 | -
UF00849_x: 5.10-Methylenetetrahydrofolate:glycine hydroxymethyltransferase (2.1.2.1) | L-serine zwitterion + (6S)-5,6,7,8-tetrahydrofolate <=> glycine zwitterion + H2O + (6R)-5,10-methylenetetrahydrofolate(2-) | peroxisome | - | XP_002555830.1 or XP_002556316.1 | -
UF00005_x: alcohol dehydrogenase (1.1.1.-)_1_1_1_0_0_1_1_1_0_0_1_1_1_0_0_1_1_1_0_0_1_1_1_0_0 | 4-hydroxybenzaldehyde + NADH(2-) + H+ => 4-hydroxybenzyl alcohol + NAD(1-) | peroxisome | - | - | -
UF00543_x: (1.2.3.-) 1 1 1 0 0 1 1 1 0 0 1 1 1 0 0 1 1 1 0 0 1 1 1 0 0 | 4-hydroxybenzyl alcohol + dioxygen => 4-hydroxybenzaldehyde + hydrogen peroxide | peroxisome | - | - | -
UF01229_x: L-phenylalanine:pyruvate aminotransferase (2.6.1.58) | L-phenylalanine zwitterion + pyruvate <=> L-alanine zwitterion + keto-phenylpyruvate | peroxisome | - | XP_002555128.1 or XP_002553813.1 | -
UF00596_X: 2.4-dienoyl-CoA reductase (NADPH) (1.3.1.34) | (2E,4Z)-undecadienoyl-CoA + NADPH(4-) + H+ => (3E)-undecenoyl-CoA + NADP(3-) | peroxisome | 1.3.1.34 | XP_002552120.1 | -
UF00006_x: alcohol dehydrogenase (1.1.1.-)_1_0_0_0_0_1_0_0_0_0_1_0_0_0_0_1_0_0_0_0_1_0_0_0_0 | veratraldehyde + NADPH(4-) + H+ => veratryl alcohol + NADP(3-) | peroxisome | - | - | -
UF00544_x: (1.2.3.-) 1 0 0 0 0 1 0 0 0 0 1 0 0 0 0 1 0 0 0 0 1 0 0 0 0 | veratryl alcohol + dioxygen => veratraldehyde + hydrogen peroxide | peroxisome | - | - | -
UF00620_X: acyl-CoA oxidase (1.3.3.6) | (5Z)-octenoyl-CoA + dioxygen => (2E,5Z)-octadienoyl-CoA + hydrogen peroxide | peroxisome | 1.3.3.6 | XP_002555125.1 | -
UF00622_X: acyl-CoA oxidase (1.3.3.6) | (7Z,10Z)-hexadecadienoyl-CoA + dioxygen => (2E,7Z,10Z)-hexadecatrienoyl-CoA + hydrogen peroxide + 2 H+ | peroxisome | 1.3.3.6 | XP_002555125.1 | -
UF00623_X: acyl-CoA oxidase (1.3.3.6) | (5Z,8Z)-tetradecadienoyl-CoA + dioxygen => (2E,5Z,8Z)-tetradecatrienoyl-CoA + hydrogen peroxide + 2 H+ | peroxisome | 1.3.3.6 | XP_002555125.1 | -
UF00624_X: acyl-CoA oxidase (1.3.3.6) | (6Z)-dodecenoyl-CoA + dioxygen + 2 H+ => (2E,6Z)-dodecadienoyl-CoA + hydrogen peroxide | peroxisome | 1.3.3.6 | XP_002555125.1 | -
UF00625_X: acyl-CoA oxidase (1.3.3.6) | (6Z,9Z)-dodecadienoyl-CoA + dioxygen + 2 H+ => (2E,6Z,9Z)-dodecatrienoyl-CoA + hydrogen peroxide | peroxisome | 1.3.3.6 | XP_002555125.1 | -
UF00631_X: acyl-CoA oxidase (1.3.3.6) | (4Z)-decenoyl-CoA + dioxygen => (2E,4Z)-decadienoyl-CoA + hydrogen peroxide | peroxisome | 1.3.3.6 | XP_002555125.1 | -
UF00636_X: acyl-CoA oxidase (1.3.3.6) | (5Z)-dodecenoyl-CoA + dioxygen => (2E,5Z)-dodecadienoyl-CoA + hydrogen peroxide + 2 H+ | peroxisome | 1.3.3.6 | XP_002555125.1 | -
UF00639_X: acyl-CoA oxidase (1.3.3.6) | (7Z)-tetradecenoyl-CoA + 2 H+ + dioxygen => (2E,7Z)-tetradecadienoyl-CoA + hydrogen peroxide | peroxisome | 1.3.3.6 | XP_002555125.1 | -
UF00641_X: acyl-CoA oxidase (1.3.3.6) | behenoyl-CoA(4-) + dioxygen => (2E)-docosenoyl-CoA + hydrogen peroxide | peroxisome | 1.3.3.6 | XP_002555125.1 | -
UF00642_X: acyl-CoA oxidase (1.3.3.6) | dioxygen + tetracosanoyl-CoA => hydrogen peroxide + (2E)-tetracosenoyl-CoA | peroxisome | 1.3.3.6 | XP_002555125.1 | -
UF00643_X: acyl-CoA oxidase (1.3.3.6) | decanoyl-CoA + dioxygen => (2E)-decenoyl-CoA + hydrogen peroxide | peroxisome | 1.3.3.6 | XP_002555125.1 | -
UF00644_X: acyl-CoA oxidase (1.3.3.6) | dodecanoyl-CoA + dioxygen => (2E)-dodecenoyl-CoA + hydrogen peroxide + 2 H+ | peroxisome | 1.3.3.6 | XP_002555125.1 | -
UF00645_X: acyl-CoA oxidase (1.3.3.6) | dioxygen + myristoyl-CoA(4-) => hydrogen peroxide + (2E)-tetradecenoyl-CoA | peroxisome | 1.3.3.6 | XP_002555125.1 | -
UF00646_X: acyl-CoA oxidase (1.3.3.6) | dioxygen + palmitoyl-CoA(4-) => hydrogen peroxide + (2E)-hexadecenoyl-CoA | peroxisome | 1.3.3.6 | XP_002555125.1 | -
UF00656_X: acyl-CoA oxidase (1.3.3.6) | octanoyl-CoA(4-) + dioxygen => (2E)-octenoyl-CoA + hydrogen peroxide | peroxisome | 1.3.3.6 | XP_002555125.1 | -
UF00657_X: acyl-CoA oxidase (1.3.3.6) | hexanoyl-CoA(4-) + dioxygen => (2E)-hexenoyl-CoA + hydrogen peroxide | peroxisome | 1.3.3.6 | XP_002555125.1 | -
UF00658_X: acyl-CoA oxidase (1.3.3.6) | butyryl-CoA(4-) + dioxygen => (2E)-crotonoyl-CoA + hydrogen peroxide | peroxisome | 1.3.3.6 | XP_002555125.1 | -
UF00660_X: acyl-CoA oxidase (1.3.3.6) | (7Z)-hexadecenoyl-CoA + dioxygen => (2E,7Z)-hexadecadienoyl-CoA + hydrogen peroxide + 2 H+ | peroxisome | 1.3.3.6 | XP_002555125.1 | -
UF00661_X: acyl-CoA oxidase (1.3.3.6) | (5Z)-tetradecenoyl-CoA + dioxygen => (2E,5Z)-tetradecadienoyl-CoA + hydrogen peroxide + 2 H+ | peroxisome | 1.3.3.6 | XP_002555125.1 | -
UF01029_C: beta-ketoacyl-[acyl-carrier-protein] synthase I (2.3.1.41) | malonate-methylester-[acp] + malonyl-[acp] => holo-[acp] + 3-ketoglutarate-methylester-[acp] | cytosol | 2.3.1.41, 2.3.1.85, 2.3.1.86, 2.3.1.179, 2.3.1.- | XP_002551645.1 | -
UF01044_X: Acetyl-CoA:carnitine O-acetyltransferase (2.3.1.7) | acetyl-CoA(4-) + L-carnitine <=> O-acetyl-L-carnitine + coenzyme A(4-) | peroxisome | 2.3.1.7 | XP_002555182.1 | -
UF02322_X: long-chain-fatty-acid:CoA ligase (AMP-forming) (6.2.1.3) | ATP(4-) + coenzyme A(4-) + (9Z,12Z,15Z)-alpha-linolenate + 2 H+ => AMP(2-) + (9Z,12Z,15Z)-alpha-linolenoyl-CoA + diphosphate(3-) | peroxisome | 6.2.1.3 | XP_002554789.1 | -
UF00616_X: acyl-CoA oxidase (1.3.3.6) | dioxygen + (9Z,12Z,15Z)-alpha-linolenoyl-CoA => (2E,9Z,12Z,15Z)-alpha-linolenoyl-CoA + hydrogen peroxide | peroxisome | 1.3.3.6 | XP_002555125.1 | -
UF02325_X: long-chain-fatty-acid:CoA ligase (AMP-forming) (6.2.1.3) | ATP(4-) + coenzyme A(4-) + (9Z,12Z)-linoleate => AMP(2-) + (9Z,12Z)-linoleoyl-CoA + diphosphate(3-) | peroxisome | 6.2.1.3 | XP_002554789.1 | -
UF00621_X: acyl-CoA oxidase (1.3.3.6) | dioxygen + (9Z,12Z)-linoleoyl-CoA => (2E,9Z,12Z)-linoleoyl-CoA + hydrogen peroxide + 2 H+ | peroxisome | 1.3.3.6 | XP_002555125.1 | -
UF02328_X: long-chain-fatty-acid:CoA ligase (AMP-forming) (6.2.1.3) | ATP(4-) + coenzyme A(4-) + (9Z)-oleate => AMP(2-) + (9Z)-oleoyl-CoA + diphosphate(3-) | peroxisome | 6.2.1.3 | XP_002554789.1 | -
UF00659_X: acyl-CoA oxidase (1.3.3.6) | dioxygen + (9Z)-oleoyl-CoA => (2E,9Z)-octadecadienoyl-CoA + hydrogen peroxide + 2 H+ | peroxisome | 1.3.3.6 | XP_002555125.1 | -
UF02340_X: long-chain-fatty-acid---CoA ligase (6.2.1.3) | ATP(4-) + coenzyme A(4-) + (9Z)-hexadecenoate => AMP(2-) + (9Z)-palmitoleoyl-CoA + diphosphate(3-) | peroxisome | 6.2.1.3 | XP_002554789.1 | -
UF00663_X: acyl-CoA oxidase (1.3.3.6) | (9Z)-palmitoleoyl-CoA + dioxygen => (2E,9Z)-hexadecadienoyl-CoA + hydrogen peroxide + 2 H+ | peroxisome | 1.3.3.6 | XP_002555125.1 | -
UF02342_X: long-chain-fatty-acid---CoA ligase (6.2.1.3) | ATP(4-) + coenzyme A(4-) + stearate => AMP(2-) + diphosphate(3-) + stearoyl-CoA(4-) | peroxisome | 6.2.1.3 | XP_002554789.1 | -
UF00647_X: acyl-CoA oxidase (1.3.3.6) | dioxygen + stearoyl-CoA(4-) => hydrogen peroxide + (2E)-octadecenoyl-CoA | peroxisome | 1.3.3.6 | XP_002555125.1 | -
UF01585_X: stearoyl-CoA hydrolase (3.1.2.2|3.1.2.20) | H2O + stearoyl-CoA(4-) => coenzyme A(4-) + H+ + stearate | peroxisome | 3.1.2.2, 3.1.2.20 | XP_002551854.1 | -
UF02346_X: long-chain-fatty-acid---CoA ligase (6.2.1.3) | ATP(4-) + coenzyme A(4-) + cerotate => AMP(2-) + hexacosanoyl-CoA + diphosphate(3-) | peroxisome | 6.2.1.3 | XP_002554789.1 | -
UF00648_X: acyl-CoA oxidase (1.3.3.6) | hexacosanoyl-CoA + dioxygen => hydrogen peroxide + (2E)-hexacosenoyl-CoA | peroxisome | 1.3.3.6 | XP_002555125.1 | -
UF02318_X: long-chain-fatty-acid:CoA ligase (AMP-forming) (6.2.1.3) | (9Z)-myristoleate + ATP(4-) + coenzyme A(4-) => AMP(2-) + (9Z)-tetradecenoyl-CoA + diphosphate(3-) | peroxisome | 6.2.1.3 | XP_002554789.1 | -
UF00628_X: acyl-CoA oxidase (1.3.3.6) | (9Z)-tetradecenoyl-CoA + dioxygen => (2E,9Z)-tetradecadienoyl-CoA + hydrogen peroxide + 2 H+ | peroxisome | 1.3.3.6 | XP_002555125.1 | -
UF02332_X: long-chain-fatty-acid:CoA ligase (AMP-forming) (6.2.1.3) | (10E)-heptadecenoate + ATP(4-) + coenzyme A(4-) => (10E)-heptadecenoyl-CoA + AMP(2-) + diphosphate(3-) | peroxisome | 6.2.1.3 | XP_002554789.1 | -
UF00632_X: acyl-CoA oxidase (1.3.3.6) | (10E)-heptadecenoyl-CoA + dioxygen => (2E,10E)-heptadecadienoyl-CoA + hydrogen peroxide | peroxisome | 1.3.3.6 | XP_002555125.1 | -
UF02333_X: long-chain-fatty-acid:CoA ligase (AMP-forming) (6.2.1.3) | (10Z)-heptadecenoate + ATP(4-) + coenzyme A(4-) => (10Z)-heptadecenoyl-CoA + AMP(2-) + diphosphate(3-) | peroxisome | 6.2.1.3 | XP_002554789.1 | -
UF00633_X: acyl-CoA oxidase (1.3.3.6) | (10Z)-heptadecenoyl-CoA + dioxygen => (2E,10Z)-heptadecadienoyl-CoA + hydrogen peroxide | peroxisome | 1.3.3.6 | XP_002555125.1 | -
UF02341_X: long-chain-fatty-acid---CoA ligase (6.2.1.3) | heptadecanoate + ATP(4-) + coenzyme A(4-) => AMP(2-) + heptadecanoyl-CoA + diphosphate(3-) | peroxisome | 6.2.1.3 | XP_002554789.1 | -
UF00655_X: acyl-CoA oxidase (1.3.3.6) | heptadecanoyl-CoA + dioxygen => (2E)-heptadecenoyl-CoA + hydrogen peroxide | peroxisome | 1.3.3.6 | XP_002555125.1 | -
UF02343_X: long-chain-fatty-acid---CoA ligase (6.2.1.3) | arachidate + ATP(4-) + coenzyme A(4-) => AMP(2-) + icosanoyl-CoA(4-) + diphosphate(3-) | peroxisome | 6.2.1.3 | XP_002554789.1 | -
UF00640_X: acyl-CoA oxidase (1.3.3.6) | icosanoyl-CoA(4-) + dioxygen => (2E)-icosenoyl-CoA + hydrogen peroxide | peroxisome | 1.3.3.6 | XP_002555125.1 | -
UF02876_X: (2.3.1.7) | L-carnitine + propionyl-CoA(4-) <=> O-propanoylcarnitine + coenzyme A(4-) | peroxisome | 2.3.1.7 | XP_002555182.1 | -
UF01078_C: mannosyl transferase (2.4.1.-) | dolichyl D-mannosyl phosphate + H+ => dolichyl phosphate + (1->4)-beta-D-mannan | cytosol | 2.4.1.- | - | -
UF02409_C: artificial | 6.1736 (1->4)-beta-D-mannan => mannan 1 g | cytosol | - | - | -
UF01093_C: (2.4.1.11) | H2O + UDP-D-glucose(2-) => Glycogen C6H10O5 + H+ + UDP(3-) | cytosol | 2.4.1.11 | XP_002556366.1 | -
UF01092_C: (2.4.1.1) | Glycogen C6H10O5 + phosphate => alpha-D-glucose 1-phosphate(2-) | cytosol | 2.4.1.1 | XP_002555130.1 | -
UF01729_C: (3.2.1.3) | Glycogen C6H10O5 + H2O => alpha-D-glucose | cytosol | 3.2.1.3 | XP_002555474.1 | -
UF01265_C: dATP:D-glucose 6-phosphotransferase (2.7.1.1) | dATP(4-) + alpha-D-glucose => dADP(3-) + alpha-D-glucose 6-phosphate(2-) + H+ | cytosol | 2.7.1.1 | XP_002554259.1 or XP_002555058.1 | -
UF01713_C: glycosidase (3.2.1.-) | salicin + H2O <=> salicyl alcohol + alpha-D-glucose | cytosol | 3.2.1.- | - | -
UF02408_C: artificial | 5.5507 Glycogen C6H10O5 => glycogen 1 g | cytosol | - | - | -
UF01094_C: Glycogen synthase (2.4.1.11) | H2O + UDP-D-glucose(2-) => (1,4-alpha-D-glucosyl)n + H+ + UDP(3-) | cytosol | 2.4.1.11 | XP_002556366.1 | -
UF01104_C: (2.4.1.18) | (1,4-alpha-D-glucosyl)n => Glycogen C6H10O5 | cytosol | 2.4.1.18 | XP_002556456.1 | -
UF01113_C: (2.4.2.-|4.1.3.-) | L-glutamine zwitterion + 5-[(5-phospho-1-deoxy-D-ribulos-1-ylimino)methylamino]-1-(5-phospho-beta-D-ribosyl)imidazole-4-carboxamide(4-) => 5-amino-1-(5-phospho-D-ribosyl)imidazole-4-carboxamide(2-) + D-erythro-1-(imidazol-4-yl)glycerol 3-phosphate(2-) + L-glutamate + H+ | cytosol | 2.4.2.-, 4.1.3.- | - | -
UF00991_c: N2-Acetyl-L-ornithine:L-glutamate N-acetyltransferase (2.3.1.35) | N(2)-acetyl-L-ornithine zwitterion + L-glutamate => N-acetyl-L-glutamate(2-) + L-ornithinium(1+) | cytosol | - | XP_002551982.1 | -
UF01407_c: ATP:N-acetyl-L-glutamate 5-phosphotransferase (2.7.2.8) | N-acetyl-L-glutamate(2-) + ATP(4-) => N-acetyl-L-glutamyl 5-phosphate + ADP(3-) | cytosol | - | XP_002551655.1 | -
UF00501_c: N-acetyl-L-glutamate-5-semialdehyde:NADP+ 5-oxidoreductase (phosphrylating) (1.2.1.38) | N-acetyl-L-glutamyl 5-phosphate + 2 H+ + NADPH(4-) => N-acetyl-L-glutamate 5-semialdehyde + NADP(3-) + phosphate | cytosol | - | XP_002554007.1 or XP_002551665.1 or XP_002552921.1 or XP_002552753.1 | -
UF01200_c: N2-Acetyl-L-ornithine:2-oxoglutarate aminotransferase (2.6.1.11) | N-acetyl-L-glutamate 5-semialdehyde + L-glutamate => N(2)-acetyl-L-ornithine zwitterion + 2-oxoglutarate + H+ | cytosol | - | XP_002552906.1 or XP_002552960.1 | -
UF00242_C: (R)-2-hydroxyglutarate:NAD+ 2-oxidireductase (1.1.1.399) | (R)-2-hydroxyglutarate + NAD(1-) <=> 2-oxoglutarate + H+ + NADH(2-) | cytosol | 1.1.1.399 | XP_002551676.1 | -
UF00767_c: dihydrofolate:NAD+ oxidoreductase (1.5.1.3) | dihydrofolate(2-) + NAD(1-) <=> folate(2-) + H+ + NADH(2-) | cytosol | - | XP_002553265.1 | -
UF00768_c: dihydrofolate:NADP+ oxidoreductase (1.5.1.3) | folate(2-) + H+ + NADPH(4-) => dihydrofolate(2-) + NADP(3-) | cytosol | - | XP_002553265.1 | -
UF00772_c: 5.6.7.8-tetrahydrofolate:NADP+ oxidoreductase (1.5.1.3) | folate(2-) + 2 H+ + 2 NADPH(4-) => 2 NADP(3-) + (6S)-5,6,7,8-tetrahydrofolate | cytosol | - | XP_002553265.1 | -
UF00013_C: (S)-mandelate:NAD+ 2-oxidoreductase (1.1.1.379)_1_1_1_0_0_1_1_1_0_0_1_1_1_0_0_1_1_1_0_0_1_1_1_0_0 | phenylglyoxylate + H+ + NADH(2-) => (S)-mandelate + NAD(1-) | cytosol | 1.1.1.-, 1.1.1.379 | XP_002553464.1 | -
UF00087_C: L-histidinol:NAD+ oxidoreductase (1.1.1.23) | H2O + L-histidinol(1+) + 2 NAD(1-) => 3 H+ + L-histidine zwitterion + 2 NADH(2-) | cytosol | 1.1.1.23 | XP_002552003.1 or XP_002553826.1 | -
UF00018_C: alcohol dehydrogenase (1.1.1.1) | 3-methylthiopropanal + H+ + NADH(2-) => methionol + NAD(1-) | cytosol | 1.1.1.1 | XP_002555932.1 or XP_002552965.1 | -
UF01309_C: 2'-phosphotransferase (2.7.1.160) | phosphate + NAD(1-) => ADP-D-ribose 1',2'-cyclic phosphate(3-) + nicotinamide + H2O | cytosol | 2.7.1.160 | XP_002555058.1 or XP_002554259.1 | -
UF02904_C: spontaneous | (S)-2-acetolactate + NAD(1-) => CO2 + diacetyl + NADH(2-) + H+ | cytosol | - | - | -
UF00057_C: L-iditol:NAD+ 2-oxidoreductase (1.1.1.14) | L-iditol + NAD(1-) <=> H+ + NADH(2-) + L-sorbopyranose | cytosol | 1.1.1.14 | XP_002555932.1 or XP_002552965.1 | -
UF00464_C: (1.2.1.-) 1 0 0 0 1 1 0 0 0 1 1 0 0 0 1 1 0 0 0 1 1 0 0 0 1 | veratric acid + NADH(2-) + H+ => veratraldehyde + NAD(1-) + H2O | cytosol | 1.2.1.- | - | -
UF00006_C: alcohol dehydrogenase (1.1.1.-)_1_0_0_0_1_1_0_0_0_1_1_0_0_0_1_1_0_0_0_1_1_0_0_0_1 | veratraldehyde + NADPH(4-) + H+ => veratryl alcohol + NADP(3-) | cytosol | 1.1.1.- | - | -
UF00492_c: 4-Aminobutyraldehyde:NAD+ oxidoreductase(1.2.1.3|1.2.1.19|1.2.1.-) | 4-ammoniobutanal + H2O + NAD(1-) => 4-aminobutanoate + 3 H+ + NADH(2-) | cytosol | - | XP_002554007.1 or XP_002551665.1 or XP_002552921.1 or XP_002552753.1 | -
UF00115_C: D-glucitol:NADP+ oxidoreductase (1.1.1.289) | H+ + NADPH(4-) + L-sorbopyranose => NADP(3-) + D-sorbitol | cytosol | 1.1.1.289 | XP_002554048.1 or XP_002556488.1 or XP_002554970.1 | -
UF01160_C: geranylgeranyl-diphosphate:geranylgeranyl-diphosphate geranylgeranyltransferase (15-cis-phytoene forming) (2.5.1.32) | 2 geranylgeranyl diphosphate(3-) => 15-cis-phytoene + 2 diphosphate(3-) | cytosol | 2.5.1.32 | XP_002556046.1 | -
UF01242_C: chorismate:L-glutamine aminotransferase (second step) (2.6.1.85) | 4-amino-4-deoxychorismate(1-) + H2O => chorismate(2-) + ammonium | cytosol | 2.6.1.85 | XP_002551755.1 | -
UF01280_C: ATP:Sedoheptulose 7-phosphate 1-phosphotransferase (2.7.1.11) | CTP(4-) + sedoheptulose 7-phosphate(2-) => CDP(3-) + H+ + sedoheptulose 1,7-bisphosphate(4-) | cytosol | 2.7.1.11 | XP_002551986.1 or XP_002551714.1 | -
UF01339_C: (3.6.1.5) | dATP(4-) + 2 H2O => dAMP(2-) + 2 H+ + 2 diphosphate(3-) | cytosol | 3.6.1.5 | XP_002554762.1 | -
UF01425_C: adenylate kinase (2.7.4.3) | dAMP(2-) + dATP(4-) => 2 dADP(3-) | cytosol | 2.7.4.3 | XP_002555654.1 or XP_002553922.1 | -
UF01483_M: (2.7.8.-) | CDP-diacylglycerol(2-) + phosphatidylglycerol(1-) => cardiolipin(2-) + CMP(2-) + H+ | mitochondrion | 2.7.8.- | - | -
UF02423_M: artificial | cardiolipin(2-) + 2 H+ => 1.3746 cardiolipin 1 g (monounsaturated) | mitochondrion | - | - | -
UF01515_L: sterol estarase (3.1.1.13) | episterol ester + H2O => 9xi-episterol + fatty acid | lipid particle | 3.1.1.13 | XP_002554975.1 | -
UF01516_L: sterol estarase (3.1.1.13) | ergosteryl ester + H2O => ergosterol + fatty acid | lipid particle | 3.1.1.13 | XP_002554975.1 | -
UF01517_L: sterol estarase (3.1.1.13) | fecosterol ester + H2O => fatty acid + fecosterol | lipid particle | 3.1.1.13 | XP_002554975.1 | -